One subsystem of KBase model GCF_001854245.1, a genome-scale metabolic model of Desulfococcus multivorans: 3 reactions and 4 genes.
The model file names no subsystems; reactions are grouped by the subsystem or pathway that their identifiers have in BiGG, VMH, KEGG or MetaCyc, so a group may be only a fragment of its pathway.

1. UDP-N-acetylmuramate:L-alanine ligase (ADP-forming), EC 6.3.2.8
   ATP + L-Alanine + UDP-MurNAc → ADP + Phosphate + H+ + UDP-N-acetylmuramoyl-L-alanine  (cytosol)
   Genes: dmul_RS13635

2. UDP-N-acetylmuramoyl-L-alanine:D-glutamate ligase(ADP-forming), EC 6.3.2.9
   ATP + D-Glutamate + UDP-N-acetylmuramoyl-L-alanine → ADP + Phosphate + H+ + UDP-N-acetylmuramoyl-L-alanyl-D-glutamate  (cytosol)
   Genes: dmul_RS13650

3. glutamate racemase, EC 5.1.1.3
   L-Glutamate ⇌ D-Glutamate  (cytosol)
   Genes: dmul_RS07580 and dmul_RS00290

Subsystem: D-Glutamine and D-glutamate metabolism